One subsystem of lane122s000528_shovill (franciscozorrilla/soil_auxo), a genome-scale metabolic model of an organism or community that the file does not name: 12 reactions and 16 genes.
The model file names no subsystems; reactions are grouped by the subsystem or pathway that their identifiers have in BiGG, VMH, KEGG or MetaCyc, so a group may be only a fragment of its pathway.

1. L-Lactate dehydrogenase (ubiquinone), EC 1.1.2.3
   L-Lactate + Ubiquinone-8 -> Pyruvate + Ubiquinol-8  (cytosol)
   Genes: contig00003_355 and contig00003_356 and contig00003_357
   MetaNetX MNXR101273

2. NADPH Quinone Reductase (Ubiquinone-8)
   H+ + NADPH + Ubiquinone-8 -> NADP+ + Ubiquinol-8  (cytosol)
   Genes: contig00004_65
   Rhea 29111, 29112; MetaNetX MNXR101891

3. NADPH Quinone Reductase (2-Demethylmenaquinone-8)
   2-Demethylmenaquinone 8 + H+ + NADPH -> 2-Demethylmenaquinol 8 + NADP+  (cytosol)
   Genes: contig00004_65
   Rhea 30511, 30512; MetaNetX MNXR101893

4. Nitrite Reductase (NADH), EC 1.7.1.15, 1.7.1.4
   5 H+ + 3 NADH + Nitrite -> 2 H2O + 3 NAD+ + Ammonium  (cytosol)
   Genes: contig00004_254 and contig00004_255
   Rhea 24628, 24629; KEGG R00787; MetaNetX MNXR102062

5. Quinol monooxygenase (Ubiquinol-8)
   2 O2 + Ubiquinol-8 -> 2 H+ + 2 Superoxide anion + Ubiquinone-8  (cytosol)
   Rhea 29175, 29176; MetaNetX MNXR103392

6. Thioredoxin reductase (NADPH), EC 1.6.4.5, 1.8.1.9
   H+ + NADPH + Oxidized thioredoxin -> NADP+ + Reduced thioredoxin  (cytosol)
   Genes: contig00001_36 or contig00002_861 or contig00003_281 or contig00003_556 or contig00004_121 or contig00004_257 or contig00005_109
   KEGG R02016; MetaNetX MNXR104766

7. Crotonobetainyl-CoA: carnitine CoA transferase, EC 2.8.3.21
   L-Carnitine + Crotonobetainyl-CoA <-> L-Carnitinyl-CoA + Crotonobetaine  (cytosol)
   Rhea 28526, 28527; KEGG R10643; MetaNetX MNXR96899

8. Carnityl-CoA dehydratse, EC 4.2.1.149
   L-Carnitinyl-CoA <-> Crotonobetainyl-CoA + H2O  (cytosol)
   Genes: contig00001_183
   Rhea 28338, 28339; KEGG R10675; MetaNetX MNXR96900

9. Cytochrome oxidase bd (menaquinol-8: 2 protons) (periplasm)
   2 H+ [cytosol] + Menaquinol 8 [cytosol] + 0.5 O2 [cytosol] -> H2O [cytosol] + 2 H+ [periplasm] + Menaquinone 8 [cytosol]
   Genes: contig00005_247
   MetaNetX MNXR97032

10. L-Lactate dehydrogenase (menaquinone), EC 1.1.2.3
   L-Lactate + Menaquinone 8 -> Menaquinol 8 + Pyruvate  (cytosol)
   Genes: contig00003_355 and contig00003_356 and contig00003_357
   MetaNetX MNXR101275

11. NADH dehydrogenase (menaquinone-8 & 0 protons)
   H+ + Menaquinone 8 + NADH -> Menaquinol 8 + NAD+  (cytosol)
   Genes: contig00001_1020
   Rhea 29243, 29244; MetaNetX MNXR101863

12. NADPH Quinone Reductase (Menaquinone-8)
   H+ + Menaquinone 8 + NADPH -> Menaquinol 8 + NADP+  (cytosol)
   Genes: contig00001_1020 or contig00004_65
   Rhea 29115, 29116; MetaNetX MNXR101892

Genes: contig00001_183, contig00005_247, contig00003_355, contig00003_356, contig00003_357, contig00001_1020, contig00004_65, contig00004_254, contig00004_255, contig00001_36, contig00002_861, contig00003_281, contig00003_556, contig00004_121, contig00004_257, contig00005_109

Subsystem: Oxidative Phosphorylation